A KEGG organism pathway
Organism: Streptococcus gallolyticus subsp. gallolyticus ATCC 43143 (Prokaryotes > Bacteria > Bacilli > Streptococcus)
Derived from the reference map by orthology, which does not show that the pathway is active here.

## Reactions
* 1-Acyl-sn-glycerol 3-phosphate => Phosphatidate. Phosphatidate + CoA <=> 1-Acyl-sn-glycerol 3-phosphate + Acyl-CoA (R02241, EC 2.3.1.51). Catalysed by 1-acyl-sn-glycerol-3-phosphate acyltransferase: plsC (SGGB_0635).
* Acyl phosphate + sn-Glycerol 3-phosphate => 1-Acyl-sn-glycerol 3-phosphate. Acyl phosphate + sn-Glycerol 3-phosphate <=> 1-Acyl-sn-glycerol 3-phosphate + Orthophosphate (R12241, EC 2.3.1.275). Catalysed by acyl phosphate:glycerol-3-phosphate acyltransferase: plsY (SGGB_0964).
* 1,2-Diacyl-sn-glycerol => Phosphatidate. ATP + 1,2-Diacyl-sn-glycerol <=> ADP + Phosphatidate (R02240, EC 2.7.1.107). Catalysed by diacylglycerol kinase (ATP): SGGB_0763.
* Diglucosyldiacylglycerol => Glycerophosphoglycoglycerolipid. Phosphatidylglycerol + Diglucosyldiacylglycerol <=> 1,2-Diacyl-sn-glycerol + Glycerophosphoglycoglycerolipid (R05081, EC 2.7.8.20). Catalysed by lipoteichoic acid synthase: SGGB_1353.
* Digalactosyl-diacylglycerol => 1,2-Diacyl-3-beta-D-galactosyl-sn-glycerol. Digalactosyl-diacylglycerol + H2O <=> 1,2-Diacyl-3-beta-D-galactosyl-sn-glycerol + D-Galactose (R04470, EC 3.2.1.22). Catalysed by alpha-galactosidase: galA1 (SGGB_0211), galA2 (SGGB_0235).
* 1,2-Diacyl-sn-glycerol => 1,2-Diacyl-3-alpha-D-glucosyl-sn-glycerol. UDP-glucose + 1,2-Diacyl-sn-glycerol <=> UDP + 1,2-Diacyl-3-alpha-D-glucosyl-sn-glycerol (R10850, EC 2.4.1.337). Catalysed by 1,2-diacylglycerol 3-alpha-glucosyltransferase: SGGB_1579.
* 1,2-Diacyl-3-alpha-D-glucosyl-sn-glycerol => alpha-Kojibiosyldiacylglycerol. UDP-glucose + 1,2-Diacyl-3-alpha-D-glucosyl-sn-glycerol <=> UDP + alpha-Kojibiosyldiacylglycerol (R05164, EC 2.4.1.208). Catalysed by 1,2-diacylglycerol-3-alpha-glucose alpha-1,2-glucosyltransferase: SGGB_1580.
* alpha-Kojibiosyldiacylglycerol => Glycerophosphoglycoglycerolipid. Phosphatidylglycerol + alpha-Kojibiosyldiacylglycerol <=> 1,2-Diacyl-sn-glycerol + Glycerophosphoglycoglycerolipid (R10849, EC 2.7.8.20). Catalysed by lipoteichoic acid synthase: SGGB_1353.
* Glycerone => Glycerone phosphate. Phosphoenolpyruvate + Glycerone <=> Pyruvate + Glycerone phosphate (R01012, EC 2.7.1.121). Catalysed by phosphoenolpyruvate---glycerone phosphotransferase subunit DhaK: dhaK (SGGB_1052); phosphoenolpyruvate---glycerone phosphotransferase subunit DhaL: dhaL (SGGB_1053); phosphoenolpyruvate---glycerone phosphotransferase subunit DhaM: dhaM (SGGB_1054).
* D-Glycerate => 2-Phospho-D-glycerate. D-Glycerate + ATP <=> 2-Phospho-D-glycerate + ADP (R08572, EC 2.7.1.165). Catalysed by glycerate 2-kinase: glxK (SGGB_1455).
* Acyl-[acyl-carrier protein] => Acyl phosphate. Acyl-[acyl-carrier protein] + Orthophosphate <=> Acyl phosphate + Acyl-carrier protein (R12240, EC 2.3.1.274). Catalysed by phosphate acyltransferase: plsX (SGGB_0022).

The pathway described above: Glycerolipid metabolism - Streptococcus gallolyticus subsp. gallolyticus ATCC 43143
KEGG pathway sgt00561
Class: Metabolism > Lipid metabolism
